2702.469 (emmamglass/bacterialvaginosis_interactions): genome-scale metabolic model of Gardnerella vaginalis
File 2702.469.sbml in the GitHub repository emmamglass/bacterialvaginosis_interactions.

The model has 760 reactions, 824 metabolites and 352 genes. Metabolites by compartment: cytosol 719, extracellular 105.
The model file names no subsystems; reactions are grouped by the subsystem or pathway that their identifiers have in BiGG, VMH, KEGG or MetaCyc, so a group may be only a fragment of its pathway.

Subsystems (reactions, genes):
- Exchange and demand reactions: 106, 0
- Reactions with no subsystem: 90, 35
- Transport: 61, 0
- Purine metabolism: 60, 47
- Pyrimidine metabolism: 34, 32
- Fatty acid biosynthesis: 33, 6
- Metabolism of xenobiotics by cytochrome P450: 20, 2
- Glycolysis / Gluconeogenesis: 17, 21
- Phenylalanine, tyrosine and tryptophan biosynthesis: 15, 15
- Cysteine and methionine metabolism: 15, 16
- One carbon pool by folate: 14, 9
- Pentose phosphate pathway: 13, 16
- Arginine and proline metabolism: 13, 10
- Amino sugar and nucleotide sugar metabolism: 11, 10
- Glycine, serine and threonine metabolism: 11, 12
- Alanine, aspartate and glutamate metabolism: 10, 13
- Pantothenate and CoA biosynthesis: 9, 5
- Nicotinate and nicotinamide metabolism: 9, 10
- Porphyrin and chlorophyll metabolism: 8, 9
- Starch and sucrose metabolism: 8, 11
- Peptidoglycan biosynthesis: 8, 7
- Terpenoid backbone biosynthesis: 7, 5
- Ubiquinone and other terpenoid-quinone biosynthesis: 7, 4
- Folate biosynthesis: 7, 3
- Glycerophospholipid metabolism: 7, 5
- Drug metabolism - other enzymes: 6, 5
- Streptomycin biosynthesis: 6, 6
- Thiamine metabolism: 5, 4
- Riboflavin metabolism: 5, 4
- Fructose and mannose metabolism: 5, 5
- Phenylalanine metabolism: 5, 7
- Tyrosine metabolism: 5, 5
- Propanoate metabolism: 5, 6
- Glycerolipid metabolism: 4, 6
- Drug metabolism - cytochrome P450: 4, 2
- Selenocompound metabolism: 4, 9
- Galactose metabolism: 4, 7
- Pyruvate metabolism: 4, 5
- Sphingolipid metabolism: 4, 2
- Vitamin B6 metabolism: 4, 2
- Valine, leucine and isoleucine degradation: 4, 3
- Fatty Acid Degradation: 3, 3
- Nitrogen metabolism: 3, 6
- Valine, leucine and isoleucine biosynthesis: 3, 3
- Glyoxylate and dicarboxylate metabolism: 3, 4
- D-Glutamine and D-glutamate metabolism: 3, 5
- Lysine biosynthesis: 3, 5
- Taurine and hypotaurine metabolism: 3, 2
- Aminobenzoate degradation: 3, 2
- Carbon fixation in photosynthetic organisms: 3, 4
- D-Alanine metabolism: 2, 3
- Citrate cycle (TCA cycle): 2, 3
- Pentose and glucuronate interconversions: 2, 3
- Biotin metabolism: 2, 2
- Chloroalkane and chloroalkene degradation: 2, 4
- Naphthalene degradation: 2, 2
- Aminoacyl-tRNA biosynthesis: 2, 3
- Cyanoamino acid metabolism: 2, 1
- Inositol phosphate metabolism: 2, 1
- Tryptophan metabolism: 2, 2
- Butanoate metabolism: 2, 2
- Glutathione metabolism: 2, 1
- Methane metabolism: 2, 2
- Carotenoid biosynthesis: 2, 0
- archaetidylserine and archaetidylethanolamine biosynthesis: 2, 0
- pyoverdine I biosynthesis: 2, 0
- hypotaurine degradation: 2, 0
- base-degraded thiamine salvage: 1, 1
- Fatty acid elongation: 1, 1
- ribose phosphorylation: 1, 1
- Glycosphingolipid biosynthesis - ganglio series: 1, 2
- Retinol metabolism: 1, 1
- Phenylpropanoid biosynthesis: 1, 1
- molybdenum cofactor biosynthesis: 1, 3
- Limonene and pinene degradation: 1, 1
- Caprolactam degradation: 1, 1
- cyanate degradation: 1, 2
- S-methyl-5'-thioadenosine degradation III: 1, 1
- Chlorocyclohexane and chlorobenzene degradation: 1, 1
- Styrene degradation: 1, 1
- Histidine metabolism: 1, 1
- Synthesis and degradation of ketone bodies: 1, 1
- enterobacterial common antigen biosynthesis: 1, 1
- Ascorbate and aldarate metabolism: 1, 1
- Steroid hormone biosynthesis: 1, 1
- Sulfur metabolism: 1, 1
- superpathway of seleno-compound metabolism: 1, 2
- Biosynthesis of ansamycins: 1, 2
- Butirosin and neomycin biosynthesis: 1, 1
- superpathway of ergosterol biosynthesis I: 1, 0
- L-methionine biosynthesis IV (archaea): 1, 0
- L-proline biosynthesis II (from arginine): 1, 0
- fructoselysine and psicoselysine degradation: 1, 0
- poly(ribitol phosphate) wall teichoic acid biosynthesis I (B. subtilis): 1, 0
- superpathway of phospholipid biosynthesis I (bacteria): 1, 0
- assimilatory sulfate reduction II: 1, 0
- adenine salvage: 1, 0
- iron reduction and absorption: 1, 0
- hydrogen production I: 1, 0

Biomass reaction Biomass Reaction: 0.4 Protein biosynthesis + 0.15 RNA transcription + 0.05 DNA replication + 0.05 Lipid + 0.2 Cell Wall polymer + 0.2 Cofactor Pool + 20 H2O + 20 ATP => Biomass + 20 ADP + 20 Phosphate